1602169.0 (lanl/friendlyNets): genome-scale metabolic model of Prevotella pectinovora
File 1602169.0.xml in the GitHub repository lanl/friendlyNets.

The model has 947 reactions, 935 metabolites and 525 genes. Metabolites by compartment: cytosol 861, extracellular space 74.
The model file names no subsystems; reactions are grouped by the subsystem or pathway that their identifiers have in BiGG, VMH, KEGG or MetaCyc, so a group may be only a fragment of its pathway.

Subsystems (reactions, genes):
- Reactions with no subsystem: 196, 160
- Transport: 86, 49
- Exchange and demand reactions: 77, 0
- Purine metabolism: 62, 41
- Pyrimidine metabolism: 55, 33
- Fatty acid biosynthesis: 36, 13
- Porphyrin and chlorophyll metabolism: 29, 13
- Lipopolysaccharide biosynthesis: 18, 13
- Pentose and glucuronate interconversions: 17, 14
- Glycine, serine and threonine metabolism: 17, 16
- Alanine, aspartate and glutamate metabolism: 15, 22
- Folate biosynthesis: 14, 12
- Terpenoid backbone biosynthesis: 14, 4
- Nicotinate and nicotinamide metabolism: 14, 15
- Lysine biosynthesis: 14, 10
- Phenylalanine, tyrosine and tryptophan biosynthesis: 13, 8
- Cysteine and methionine metabolism: 12, 8
- Pantothenate and CoA biosynthesis: 12, 7
- Ubiquinone and other terpenoid-quinone biosynthesis: 12, 8
- Glycolysis / Gluconeogenesis: 10, 12
- Riboflavin metabolism: 10, 5
- Fructose and mannose metabolism: 10, 9
- Arginine and proline metabolism: 9, 7
- One carbon pool by folate: 9, 8
- Fatty Acid Degradation: 9, 1
- Pentose phosphate pathway: 9, 10
- biotin biosynthesis I: 8, 5
- Peptidoglycan biosynthesis: 7, 6
- Thiamine metabolism: 7, 6
- Starch and sucrose metabolism: 7, 5
- Amino sugar and nucleotide sugar metabolism: 7, 4
- Valine, leucine and isoleucine biosynthesis: 6, 4
- Streptomycin biosynthesis: 5, 6
- Histidine metabolism: 5, 5
- Valine, leucine and isoleucine degradation: 5, 5
- Galactose metabolism: 5, 5
- Pyruvate metabolism: 5, 4
- Vitamin B6 metabolism: 4, 4
- superpathway of chorismate metabolism: 4, 3
- Methane metabolism: 4, 3
- Citrate cycle (TCA cycle): 4, 8
- Propanoate metabolism: 3, 5
- Biotin metabolism: 3, 1
- D-Glutamine and D-glutamate metabolism: 3, 3
- Glutathione metabolism: 3, 4
- ubiquinol-8 biosynthesis (eukaryotic): 3, 0
- glycine biosynthesis II: 3, 0
- L-methionine biosynthesis I: 3, 0
- mevalonate pathway III (archaea): 3, 0
- Taurine and hypotaurine metabolism: 2, 2
- Glycerophospholipid metabolism: 2, 1
- Carbon fixation in photosynthetic organisms: 2, 4
- Lipoic acid metabolism: 2, 1
- Tryptophan metabolism: 2, 1
- Butanoate metabolism: 2, 4
- ATP biosynthesis: 2, 8
- Tyrosine metabolism: 2, 1
- D-Alanine metabolism: 2, 2
- aerobic respiration I (cytochrome c): 2, 5
- Glyoxylate and dicarboxylate metabolism: 2, 3
- beta-Alanine metabolism: 2, 2
- long-chain fatty acid activation: 2, 2
- thiazole biosynthesis II (aerobic bacteria): 2, 2
- Lipid A-core biosynthesis (E. coli K-12): 2, 0
- S-adenosyl-L-methionine cycle I: 1, 1
- superpathway of (Kdo)2-lipid A biosynthesis: 1, 1
- 2-deoxy-D-glucose 6-phosphate degradation: 1, 1
- spermine and spermidine degradation I: 1, 1
- poly(ribitol phosphate) wall teichoic acid biosynthesis I (B. subtilis): 1, 1
- L-lysine biosynthesis I: 1, 1
- 1,3-propanediol biosynthesis (engineered): 1, 1
- rubber biosynthesis: 1, 1
- Sulfur metabolism: 1, 2
- enterobacterial common antigen biosynthesis: 1, 2
- Glycerolipid metabolism: 1, 1
- Benzoate degradation: 1, 1
- Carbon fixation pathways in prokaryotes: 1, 1
- Aminobenzoate degradation: 1, 2
- 9-decynoate biosynthesis: 1, 1
- sedoheptulose bisphosphate bypass: 1, 1
- superpathway of purine nucleotides de novo biosynthesis II: 1, 1
- Phenylalanine metabolism: 1, 3
- Sphingolipid metabolism: 1, 1
- thiamine diphosphate biosynthesis I (E. coli): 1, 2
- thiazole biosynthesis I (facultative anaerobic bacteria): 1, 1
- pyruvate fermentation to acetate and lactate I: 1, 1
- methylerythritol phosphate pathway I: 1, 1
- superpathway of fucose and rhamnose degradation: 1, 1
- glycogen degradation I: 1, 1
- Nitrogen metabolism: 1, 0
- Lysine degradation: 1, 0
- L-lysine degradation VII: 1, 0
- Synthesis and degradation of ketone bodies: 1, 0
- pyridoxal 5'-phosphate biosynthesis II: 1, 0
- mixed acid fermentation: 1, 0

Biomass reaction biomass: 0.00280616 Heme + 0.00280616 Siroheme + 0.0311453 Phosphatidylglycerol dioctadecanoyl + 0.00280616 Mn2+ + 0.00280616 Zn2+ + 0.00280616 Pyridoxal phosphate + 0.00280616 Co2+ + 0.0250106 core oligosaccharide lipid A + 0.00280616 Ca2+ + 0.0311453 Stearoylcardiolipin (B. subtilis) + 0.00280616 Calomide + 0.00280616 Tetrahydrofolate + 0.00280616 Ubiquinone-8 + 0.00280616 Fe2+ + 0.0250106 Peptidoglycan polymer (n subunits) + 0.00280616 Menaquinone 8 + 0.00280616 Riboflavin + 0.00280616 NAD + 40.1102 ATP + 0.219088 L-Glutamate + 0.0908319 UTP + 0.00280616 FMN + 0.00280616 Spermidine + 0.00280616 CoA + 0.0311453 phosphatidylethanolamine dioctadecanoyl + 0.00280616 Sulfate + 0.427934 L-Alanine + DNA replication + 0.211073 L-Threonine + 0.00280616 10-Formyltetrahydrofolate + 0.00280616 BIOT + 0.00280616 ACP + 0.246697 L-Arginine + 0.00280616 S-Adenosyl-L-methionine + 0.0157642 TTP + Protein biosynthesis + 0.135407 GTP + 0.375389 L-Leucine + 0.00280616 GSH + 0.00280616 Cu2+ + 0.200831 L-Aspartate + 0.184355 L-Proline + 0.0841036 CTP + 0.00280616 2-Demethylmenaquinone 8 + 0.241799 L-Isoleucine + 0.219088 L-Glutamine + 0.00280616 NADP + 0.00280616 5-Methyltetrahydrofolate + 0.50987 Glycine + 0.154519 L-Phenylalanine + RNA transcription + 0.00280616 Putrescine + 0.0162769 dCTP + 0.200831 L-Asparagine + 0.127801 L-Methionine + 0.00280616 UDP-N-acetylglucosamine + 0.0157642 dATP + 0.00280616 Cl- + 0.352233 L-Valine + 0.0250106 Bactoprenyl diphosphate + 0.120677 L-Tyrosine + 0.0472019 L-Tryptophan + 0.0162769 dGTP + 0.00280616 fe3 + 0.0761465 L-Cysteine + 0.00280616 TPP + 0.0792636 L-Histidine + 35.5403 H2O + 0.00280616 FAD + 0.179456 L-Serine + 0.00280616 K+ + 0.285438 L-Lysine + 0.00280616 Mg => 0.00280616 apo-ACP + Biomass + 40 ADP + 40 H+ + 0.4846 PPi + 39.9972 Phosphate + 0.00280616 Dimethylbenzimidazole + 0.0250106 Peptidoglycan polymer (n-1 subunits) + 0.00280616 Cobinamide